AGORA2 Streptococcus mutans TCI 256: Glutathione metabolism
Organism: Streptococcus mutans TCI 256
5 reactions and 7 genes.

1. Alanyl Aminopeptidase (Cys-Gly), EC 3.4.11.1, 3.4.11.2, 3.4.11.23, 3.4.13.-, 3.4.13.18
   L-cysteinylglycine + H2O -> L-cysteine + Glycine  (cytosol)
   Genes: (KAU_RS0106975 or WP_002262966.1) or KAU_RS0108230 or KAU_RS0108715

2. Gamma-Glutamylcysteine Synthetase, EC 6.3.2.2
   ATP + L-cysteine + L-glutamate -> ADP + gamma-L-Glutamyl-L-cysteine + H+ + phosphate  (cytosol)
   Genes: KAU_RS0101140

3. Glutathione Synthetase, EC 6.3.2.3
   ATP + gamma-L-Glutamyl-L-cysteine + Glycine -> ADP + Reduced glutathione + H+ + phosphate  (cytosol)
   Genes: KAU_RS0101140

4. glutathione disulfide reductase, EC 1.8.1.7
   2 Reduced glutathione + NADP+ <-> Oxidized glutathione + H+ + NADPH  (cytosol)
   Genes: KAU_RS0103790

5. trypanothione:hydroperoxide oxidoreductase
   N1,N8-Bis(glutathionyl)spermidine + Hydroperoxide <-> H2O + ROH + Trypanothione disulfide  (cytosol)
   Genes: ahpC

Genes: KAU_RS0106975, WP_002262966.1, KAU_RS0108230, KAU_RS0108715, KAU_RS0101140, KAU_RS0103790, ahpC